A KEGG organism pathway
Organism: Pseudomonas aeruginosa PAO1 (Prokaryotes > Bacteria > other Gammaproteobacteria > Pseudomonas) (part 2 of 10)
Projected from a reference pathway through KEGG orthologs, so not all of it need apply to this organism.

[Reaction sequence 5]
8. 1-(5-Phospho-D-ribosyl)-5-amino-4-imidazolecarboxylate <=> 1-(5'-Phosphoribosyl)-5-amino-4-(N-succinocarboxamide)-imidazole. ATP + 1-(5-Phospho-D-ribosyl)-5-amino-4-imidazolecarboxylate + L-Aspartate <=> ADP + Orthophosphate + 1-(5'-Phosphoribosyl)-5-amino-4-(N-succinocarboxamide)-imidazole (R04591, EC 6.3.2.6). Catalysed by phosphoribosylaminoimidazole-succinocarboxamide synthase: purC (PA1013).
9. 1-(5'-Phosphoribosyl)-5-amino-4-(N-succinocarboxamide)-imidazole <=> 1-(5'-Phosphoribosyl)-5-amino-4-imidazolecarboxamide. 1-(5'-Phosphoribosyl)-5-amino-4-(N-succinocarboxamide)-imidazole <=> Fumarate + 1-(5'-Phosphoribosyl)-5-amino-4-imidazolecarboxamide (R04559, EC 4.3.2.2). Catalysed by adenylosuccinate lyase: purB (PA2629), PA3516, PA3517.
10. 1-(5'-Phosphoribosyl)-5-amino-4-imidazolecarboxamide <=> 1-(5'-Phosphoribosyl)-5-formamido-4-imidazolecarboxamide. 10-Formyltetrahydrofolate + 1-(5'-Phosphoribosyl)-5-amino-4-imidazolecarboxamide <=> Tetrahydrofolate + 1-(5'-Phosphoribosyl)-5-formamido-4-imidazolecarboxamide (R04560, EC 2.1.2.3). Catalysed by phosphoribosylaminoimidazolecarboxamide formyltransferase / IMP cyclohydrolase: purH (PA4854).
11. 1-(5'-Phosphoribosyl)-5-formamido-4-imidazolecarboxamide <=> IMP. IMP + H2O <=> 1-(5'-Phosphoribosyl)-5-formamido-4-imidazolecarboxamide (R01127, EC 3.5.4.10). Catalysed by phosphoribosylaminoimidazolecarboxamide formyltransferase / IMP cyclohydrolase: purH.

[Reaction sequence 6]
1. Pyruvate <=> (S)-2-Acetolactate. (S)-2-Acetolactate + CO2 <=> 2 Pyruvate (R00226, EC 2.2.1.6). Catalysed by acetolactate synthase I/II/III large subunit: PA1417, PA2035, PA3506, PA4180, ilvI (PA4696); acetolactate synthase I/III small subunit: ilvH (PA4695).
2. (S)-2-Acetolactate <=> 3-Hydroxy-3-methyl-2-oxobutanoic acid (R05071, EC 1.1.1.86). Catalysed by ketol-acid reductoisomerase: ilvC (PA4694).
3. 3-Hydroxy-3-methyl-2-oxobutanoic acid => (R)-2,3-Dihydroxy-3-methylbutanoate. (R)-2,3-Dihydroxy-3-methylbutanoate + NADP+ <=> 3-Hydroxy-3-methyl-2-oxobutanoic acid + NADPH + H+ (R04440, EC 1.1.1.86). Catalysed by ketol-acid reductoisomerase: ilvC.
Alternative to steps 2-3: (S)-2-Acetolactate => (R)-2,3-Dihydroxy-3-methylbutanoate. (R)-2,3-Dihydroxy-3-methylbutanoate + NADP+ <=> (S)-2-Acetolactate + NADPH + H+ (R04439, EC 1.1.1.86). Catalysed by ketol-acid reductoisomerase: ilvC.
4. (R)-2,3-Dihydroxy-3-methylbutanoate <=> 3-Methyl-2-oxobutanoic acid. (R)-2,3-Dihydroxy-3-methylbutanoate <=> 3-Methyl-2-oxobutanoic acid + H2O (R04441, EC 4.2.1.9). Catalysed by dihydroxy-acid dehydratase: ilvD (PA0353).
5. 3-Methyl-2-oxobutanoic acid <=> L-Valine. L-Valine + 2-Oxoglutarate <=> 3-Methyl-2-oxobutanoic acid + L-Glutamate (R01214, EC 2.6.1.42). Catalysed by branched-chain amino acid aminotransferase: ilvE (PA5013).
6. New starting compound: 2-Oxobutanoate <=> (S)-2-Aceto-2-hydroxybutanoate. Pyruvate + 2-Oxobutanoate <=> (S)-2-Aceto-2-hydroxybutanoate + CO2 (R08648, EC 2.2.1.6). Catalysed by acetolactate synthase I/II/III large subunit: PA1417, PA2035, PA3506, PA4180, ilvI; acetolactate synthase I/III small subunit: ilvH.
7. (S)-2-Aceto-2-hydroxybutanoate <=> (R)-3-Hydroxy-3-methyl-2-oxopentanoate (R05069, EC 1.1.1.86). Catalysed by ketol-acid reductoisomerase: ilvC.
8. (R)-3-Hydroxy-3-methyl-2-oxopentanoate => (R)-2,3-Dihydroxy-3-methylpentanoate. (R)-2,3-Dihydroxy-3-methylpentanoate + NADP+ <=> (R)-3-Hydroxy-3-methyl-2-oxopentanoate + NADPH + H+ (R05068, EC 1.1.1.86). Catalysed by ketol-acid reductoisomerase: ilvC.
9. (R)-2,3-Dihydroxy-3-methylpentanoate <=> (S)-3-Methyl-2-oxopentanoic acid. (R)-2,3-Dihydroxy-3-methylpentanoate <=> (S)-3-Methyl-2-oxopentanoic acid + H2O (R05070, EC 4.2.1.9). Catalysed by dihydroxy-acid dehydratase: ilvD.
10. (S)-3-Methyl-2-oxopentanoic acid <=> L-Isoleucine. L-Isoleucine + 2-Oxoglutarate <=> (S)-3-Methyl-2-oxopentanoic acid + L-Glutamate (R02199, EC 2.6.1.42). Catalysed by branched-chain amino acid aminotransferase: ilvE.

[Reaction sequence 7]
1. L-Glutamate <=> L-Glutamyl-tRNA(Glu). tRNA(Glu) + L-Glutamate + ATP <=> L-Glutamyl-tRNA(Glu) + Diphosphate + AMP (R05578, EC 6.1.1.17). Catalysed by glutamyl-tRNA synthetase: gltX (PA3134).
2. L-Glutamyl-tRNA(Glu) <=> (S)-4-Amino-5-oxopentanoate. L-Glutamyl-tRNA(Glu) + NADPH + H+ <=> (S)-4-Amino-5-oxopentanoate + tRNA(Glu) + NADP+ (R04109, EC 1.2.1.70). Catalysed by glutamyl-tRNA reductase: hemA (PA4666).
3. (S)-4-Amino-5-oxopentanoate <=> 5-Aminolevulinate. 5-Aminolevulinate <=> (S)-4-Amino-5-oxopentanoate (R02272, EC 5.4.3.8). Catalysed by glutamate-1-semialdehyde 2,1-aminomutase: hemL (PA3977), PA4088, PA5523.
4. 5-Aminolevulinate <=> Porphobilinogen. 2 5-Aminolevulinate <=> Porphobilinogen + 2 H2O (R00036, EC 4.2.1.24). Catalysed by porphobilinogen synthase: hemB (PA5243).
5. Porphobilinogen <=> Hydroxymethylbilane. 4 Porphobilinogen + H2O <=> Hydroxymethylbilane + 4 Ammonia (R00084, EC 2.5.1.61). Catalysed by hydroxymethylbilane synthase: hemC (PA5260).
6. Hydroxymethylbilane <=> Uroporphyrinogen III. Hydroxymethylbilane <=> Uroporphyrinogen III + H2O (R03165, EC 4.2.1.75). Catalysed by uroporphyrinogen-III synthase: hemD (PA5259).
7. Uroporphyrinogen III <=> Coproporphyrinogen III. Uroporphyrinogen III <=> Coproporphyrinogen III + 4 CO2 (R03197, EC 4.1.1.37). Catalysed by uroporphyrinogen decarboxylase: hemE (PA5034).
8. Coproporphyrinogen III <=> Protoporphyrinogen IX. Coproporphyrinogen III + Oxygen <=> Protoporphyrinogen IX + 2 CO2 + 2 H2O (R03220, EC 1.3.3.3). Catalysed by coproporphyrinogen III oxidase: hemF (PA0024). Alternatively: Coproporphyrinogen III + 2 S-Adenosyl-L-methionine <=> Protoporphyrinogen IX + 2 CO2 + 2 L-Methionine + 2 5'-Deoxyadenosine (R06895, EC 1.3.98.3). Catalysed by oxygen-independent coproporphyrinogen III oxidase: hemN (PA1546).
9. Protoporphyrinogen IX <=> Protoporphyrin. Protoporphyrinogen IX + 3 Acceptor <=> Protoporphyrin + 3 Reduced acceptor (R12605, EC 1.3.99.-). Catalysed by protoporphyrinogen IX oxidase: PA0661.
10. Protoporphyrin <=> Heme. Protoporphyrin + Fe2+ <=> Heme + 2 H+ (R00310, EC 4.98.1.1). Catalysed by protoporphyrin/coproporphyrin ferrochelatase: hemH (PA4655).

[Reaction sequence 8]
1. L-Aspartate <=> 4-Phospho-L-aspartate. ATP + L-Aspartate <=> ADP + 4-Phospho-L-aspartate (R00480, EC 2.7.2.4). Catalysed by aspartate kinase: lysC (PA0904).
2. 4-Phospho-L-aspartate <=> L-Aspartate 4-semialdehyde. L-Aspartate 4-semialdehyde + Orthophosphate + NADP+ <=> 4-Phospho-L-aspartate + NADPH + H+ (R02291, EC 1.2.1.11). Catalysed by aspartate-semialdehyde dehydrogenase: asd (PA3117).
3. L-Aspartate 4-semialdehyde <=> (2S,4S)-4-Hydroxy-2,3,4,5-tetrahydrodipicolinate. L-Aspartate 4-semialdehyde + Pyruvate <=> (2S,4S)-4-Hydroxy-2,3,4,5-tetrahydrodipicolinate + H2O (R10147, EC 4.3.3.7). Catalysed by 4-hydroxy-tetrahydrodipicolinate synthase: PA0223, dapA (PA1010), PA4188.
4. (2S,4S)-4-Hydroxy-2,3,4,5-tetrahydrodipicolinate <=> 2,3,4,5-Tetrahydrodipicolinate. 2,3,4,5-Tetrahydrodipicolinate + NAD+ + H2O <=> (2S,4S)-4-Hydroxy-2,3,4,5-tetrahydrodipicolinate + NADH + H+ (R04198, EC 1.17.1.8). Catalysed by 4-hydroxy-tetrahydrodipicolinate reductase: dapB (PA4759). Alternatively: 2,3,4,5-Tetrahydrodipicolinate + NADP+ + H2O <=> (2S,4S)-4-Hydroxy-2,3,4,5-tetrahydrodipicolinate + NADPH + H+ (R04199, EC 1.17.1.8). Catalysed by 4-hydroxy-tetrahydrodipicolinate reductase: dapB.
5. 2,3,4,5-Tetrahydrodipicolinate <=> N-Succinyl-2-L-amino-6-oxoheptanedioate. Succinyl-CoA + 2,3,4,5-Tetrahydrodipicolinate + H2O <=> CoA + N-Succinyl-2-L-amino-6-oxoheptanedioate (R04365, EC 2.3.1.117). Catalysed by 2,3,4,5-tetrahydropyridine-2,6-dicarboxylate N-succinyltransferase: dapD (PA3666).
6. N-Succinyl-2-L-amino-6-oxoheptanedioate <=> N-Succinyl-LL-2,6-diaminoheptanedioate. N-Succinyl-LL-2,6-diaminoheptanedioate + 2-Oxoglutarate <=> N-Succinyl-2-L-amino-6-oxoheptanedioate + L-Glutamate (R04475, EC 2.6.1.17). Catalysed by acetylornithine/N-succinyldiaminopimelate aminotransferase: PA0530; N-succinyldiaminopimelate aminotransferase: PA3659.
7. N-Succinyl-LL-2,6-diaminoheptanedioate <=> LL-2,6-Diaminoheptanedioate. N-Succinyl-LL-2,6-diaminoheptanedioate + H2O <=> Succinate + LL-2,6-Diaminoheptanedioate (R02734, EC 3.5.1.18). Catalysed by succinyl-diaminopimelate desuccinylase: dapE (PA1162).
8. LL-2,6-Diaminoheptanedioate <=> meso-2,6-Diaminoheptanedioate (R02735, EC 5.1.1.7). Catalysed by diaminopimelate epimerase: dapF (PA5278).
9. meso-2,6-Diaminoheptanedioate <=> L-Lysine. meso-2,6-Diaminoheptanedioate <=> L-Lysine + CO2 (R00451, EC 4.1.1.20). Catalysed by diaminopimelate decarboxylase: lysA (PA5277).

[Reaction sequence 9]
1. Cob(II)yrinate a,c diamide <=> Adenosyl cobyrinate a,c diamide. 2 ATP + 2 Cob(II)yrinate a,c diamide + [Reduced NADPH---hemoprotein reductase] <=> 2 Triphosphate + 2 Adenosyl cobyrinate a,c diamide + [Oxidized NADPH---hemoprotein reductase] (R12184, EC 2.5.1.17). Catalysed by cob(I)alamin adenosyltransferase: PA4399; cob(I)alamin adenosyltransferase: cobO (PA1272).
2. Adenosyl cobyrinate a,c diamide <=> Adenosyl cobyrinate hexaamide. Adenosyl cobyrinate a,c diamide + 4 L-Glutamine + 4 ATP + 4 H2O <=> Adenosyl cobyrinate hexaamide + 4 L-Glutamate + 4 Orthophosphate + 4 ADP (R05225, EC 6.3.5.10). Catalysed by adenosylcobyric acid synthase: cobQ (PA1277).
3. Adenosyl cobyrinate hexaamide <=> Adenosyl cobinamide. ATP + Adenosyl cobyrinate hexaamide + (R)-1-Aminopropan-2-ol <=> ADP + Orthophosphate + Adenosyl cobinamide (R07302, EC 6.3.1.10). Catalysed by cobalamin biosynthesis protein CobC: cobC (PA1276); adenosylcobinamide-phosphate synthase: cobD (PA1275).
4. Adenosyl cobinamide <=> Adenosyl cobinamide phosphate. Adenosyl cobinamide + ATP <=> Adenosyl cobinamide phosphate + ADP (R05221, EC 2.7.1.156). Catalysed by adenosylcobinamide kinase / adenosylcobinamide-phosphate guanylyltransferase: cobP (PA1278). Alternatively: Adenosyl cobinamide + GTP <=> Adenosyl cobinamide phosphate + GDP (R06558, EC 2.7.1.156). Catalysed by adenosylcobinamide kinase / adenosylcobinamide-phosphate guanylyltransferase: cobP.
Alternative to steps 3-4: Adenosyl cobyrinate hexaamide <=> Adenosyl cobinamide phosphate. Adenosyl cobyrinate hexaamide + D-1-Aminopropan-2-ol O-phosphate + ATP <=> Adenosyl cobinamide phosphate + ADP + Orthophosphate (R06529, EC 6.3.1.10). Catalysed by cobalamin biosynthesis protein CobC: cobC; adenosylcobinamide-phosphate synthase: cobD.
5. Adenosyl cobinamide phosphate <=> Adenosine-GDP-cobinamide. Adenosyl cobinamide phosphate + GTP <=> Adenosine-GDP-cobinamide + Diphosphate (R05222, EC 2.7.7.62). Catalysed by adenosylcobinamide kinase / adenosylcobinamide-phosphate guanylyltransferase: cobP.
6. New starting compound: Dimethylbenzimidazole <=> N1-(5-Phospho-alpha-D-ribosyl)-5,6-dimethylbenzimidazole. Nicotinate D-ribonucleotide + Dimethylbenzimidazole <=> Nicotinate + N1-(5-Phospho-alpha-D-ribosyl)-5,6-dimethylbenzimidazole + H+ (R04148, EC 2.4.2.21). Catalysed by nicotinate-nucleotide--dimethylbenzimidazole phosphoribosyltransferase: cobU (PA1279).
7. N1-(5-Phospho-alpha-D-ribosyl)-5,6-dimethylbenzimidazole <=> alpha-Ribazole. N1-(5-Phospho-alpha-D-ribosyl)-5,6-dimethylbenzimidazole + H2O <=> alpha-Ribazole + Orthophosphate (R04594, EC 3.1.3.73). Catalysed by alpha-ribazole phosphatase: PA1280.
8. Adenosine-GDP-cobinamide + alpha-Ribazole <=> Cobamide coenzyme. Cobamide coenzyme + GMP <=> Adenosine-GDP-cobinamide + alpha-Ribazole (R05223, EC 2.7.8.26). Catalysed by adenosylcobinamide-GDP ribazoletransferase: cobV (PA1281).

[Reaction sequence 10]
1. Malonyl-[acyl-carrier protein] <=> Malonyl-[acp] methyl ester. S-Adenosyl-L-methionine + Malonyl-[acyl-carrier protein] <=> S-Adenosyl-L-homocysteine + Malonyl-[acp] methyl ester (R09543, EC 2.1.1.197). Catalysed by malonyl-CoA O-methyltransferase: PA0503.
2. Malonyl-[acp] methyl ester <=> 3-Ketoglutaryl-[acp] methyl ester. Malonyl-[acp] methyl ester + Malonyl-[acyl-carrier protein] <=> 3-Ketoglutaryl-[acp] methyl ester + CO2 + Acyl-carrier protein (R10115, EC 2.3.1.179, 2.3.1.41). Catalysed by 3-oxoacyl-[acyl-carrier-protein] synthase I: PA0098, fabB; 3-oxoacyl-[acyl-carrier-protein] synthase II: fabF2, fabF1.
3. 3-Ketoglutaryl-[acp] methyl ester <=> 3-Hydroxyglutaryl-[acp] methyl ester. 3-Ketoglutaryl-[acp] methyl ester + NADPH + H+ <=> 3-Hydroxyglutaryl-[acp] methyl ester + NADP+ (R10116, EC 1.1.1.100). Catalysed by 3-oxoacyl-[acyl-carrier protein] reductase: PA0182, PA1470, fabG, PA4089, speA, PA4786, PA5524.
4. 3-Hydroxyglutaryl-[acp] methyl ester <=> Enoylglutaryl-[acp] methyl ester. 3-Hydroxyglutaryl-[acp] methyl ester <=> Enoylglutaryl-[acp] methyl ester + H2O (R10117, EC 4.2.1.59). Catalysed by 3-hydroxyacyl-[acyl-carrier-protein] dehydratase: fabZ.
5. Enoylglutaryl-[acp] methyl ester <=> Glutaryl-[acp] methyl ester. Enoylglutaryl-[acp] methyl ester + NADPH + H+ <=> Glutaryl-[acp] methyl ester + NADP+ (R10118, EC 1.3.1.10). Catalysed by enoyl-[acyl-carrier protein] reductase I: fabI.
6. Glutaryl-[acp] methyl ester <=> 3-Ketopimeloyl-[acp] methyl ester. Glutaryl-[acp] methyl ester + Malonyl-[acyl-carrier protein] <=> 3-Ketopimeloyl-[acp] methyl ester + CO2 + Acyl-carrier protein (R10119, EC 2.3.1.179, 2.3.1.41). Catalysed by 3-oxoacyl-[acyl-carrier-protein] synthase I: PA0098, fabB; 3-oxoacyl-[acyl-carrier-protein] synthase II: fabF2, fabF1.
7. 3-Ketopimeloyl-[acp] methyl ester <=> 3-Hydroxypimeloyl-[acp] methyl ester. 3-Ketopimeloyl-[acp] methyl ester + NADPH + H+ <=> 3-Hydroxypimeloyl-[acp] methyl ester + NADP+ (R10120, EC 1.1.1.100). Catalysed by 3-oxoacyl-[acyl-carrier protein] reductase: PA0182, PA1470, fabG, PA4089, speA, PA4786, PA5524.
8. 3-Hydroxypimeloyl-[acp] methyl ester <=> Enoylpimeloyl-[acp] methyl ester. 3-Hydroxypimeloyl-[acp] methyl ester <=> Enoylpimeloyl-[acp] methyl ester + H2O (R10121, EC 4.2.1.59). Catalysed by 3-hydroxyacyl-[acyl-carrier-protein] dehydratase: fabZ.
9. Enoylpimeloyl-[acp] methyl ester <=> Pimeloyl-[acyl-carrier protein] methyl ester. Enoylpimeloyl-[acp] methyl ester + NADPH + H+ <=> Pimeloyl-[acyl-carrier protein] methyl ester + NADP+ (R10122, EC 1.3.1.10). Catalysed by enoyl-[acyl-carrier protein] reductase I: fabI.
10. Pimeloyl-[acyl-carrier protein] methyl ester <=> Pimeloyl-[acyl-carrier protein]. Pimeloyl-[acyl-carrier protein] methyl ester + H2O <=> Pimeloyl-[acyl-carrier protein] + Methanol (R09725, EC 3.1.1.85). Catalysed by pimeloyl-[acyl-carrier protein] methyl ester esterase: PA0502.

[Reaction sequence 11]
1. GTP <=> 2,5-Diamino-6-(5-phospho-D-ribosylamino)pyrimidin-4(3H)-one. GTP + 4 H2O <=> Formate + 2,5-Diamino-6-(5-phospho-D-ribosylamino)pyrimidin-4(3H)-one + 2 Orthophosphate (R00425, EC 3.5.4.25). Catalysed by GTP cyclohydrolase II: ribA (PA4047); 3,4-dihydroxy 2-butanone 4-phosphate synthase / GTP cyclohydrolase II: ribB (PA4054).
2. 2,5-Diamino-6-(5-phospho-D-ribosylamino)pyrimidin-4(3H)-one <=> 5-Amino-6-(5'-phosphoribosylamino)uracil. 2,5-Diamino-6-(5-phospho-D-ribosylamino)pyrimidin-4(3H)-one + H2O <=> 5-Amino-6-(5'-phosphoribosylamino)uracil + Ammonia (R03459, EC 3.5.4.26). Catalysed by diaminohydroxyphosphoribosylaminopyrimidine deaminase / 5-amino-6-(5-phosphoribosylamino)uracil reductase: ribD (PA4056).
3. 5-Amino-6-(5'-phosphoribosylamino)uracil <=> 5-Amino-6-(5'-phospho-D-ribitylamino)uracil. 5-Amino-6-(5'-phospho-D-ribitylamino)uracil + NADP+ <=> 5-Amino-6-(5'-phosphoribosylamino)uracil + NADPH + H+ (R03458, EC 1.1.1.193). Catalysed by diaminohydroxyphosphoribosylaminopyrimidine deaminase / 5-amino-6-(5-phosphoribosylamino)uracil reductase: ribD.
4. 5-Amino-6-(5'-phospho-D-ribitylamino)uracil <=> 5-Amino-6-(1-D-ribitylamino)uracil. 5-Amino-6-(5'-phospho-D-ribitylamino)uracil + H2O <=> 5-Amino-6-(1-D-ribitylamino)uracil + Orthophosphate (R07280, EC 3.1.3.104). Catalysed by FMN hydrolase / 5-amino-6-(5-phospho-D-ribitylamino)uracil phosphatase: PA5281.
5. New starting compound: D-Ribulose 5-phosphate <=> L-3,4-Dihydroxybutan-2-one 4-phosphate. D-Ribulose 5-phosphate <=> L-3,4-Dihydroxybutan-2-one 4-phosphate + Formate (R07281, EC 4.1.99.12). Catalysed by 3,4-dihydroxy 2-butanone 4-phosphate synthase / GTP cyclohydrolase II: ribB.
6. 5-Amino-6-(1-D-ribitylamino)uracil + L-3,4-Dihydroxybutan-2-one 4-phosphate <=> 6,7-Dimethyl-8-(D-ribityl)lumazine. 5-Amino-6-(1-D-ribitylamino)uracil + L-3,4-Dihydroxybutan-2-one 4-phosphate <=> 6,7-Dimethyl-8-(D-ribityl)lumazine + 2 H2O + Orthophosphate (R04457, EC 2.5.1.78). Catalysed by 6,7-dimethyl-8-ribityllumazine synthase: ribE (PA4053).
7. 6,7-Dimethyl-8-(D-ribityl)lumazine <=> Riboflavin. 2 6,7-Dimethyl-8-(D-ribityl)lumazine <=> Riboflavin + 5-Amino-6-(1-D-ribitylamino)uracil (R00066, EC 2.5.1.9). Catalysed by riboflavin synthase: ribC (PA4055).
8. Riboflavin <=> FMN. ATP + Riboflavin <=> ADP + FMN (R00549, EC 2.7.1.26). Catalysed by riboflavin kinase / FMN adenylyltransferase: ribF (PA4561).
9. FMN <=> FAD. ATP + FMN <=> Diphosphate + FAD (R00161, EC 2.7.7.2). Catalysed by riboflavin kinase / FMN adenylyltransferase: ribF.

[Reaction sequence 12 (genes listed for only part of it)]
1. 5-Phospho-alpha-D-ribose 1-diphosphate <=> 1-(5-Phospho-D-ribosyl)-ATP. 1-(5-Phospho-D-ribosyl)-ATP + Diphosphate <=> ATP + 5-Phospho-alpha-D-ribose 1-diphosphate (R01071, EC 2.4.2.17). Catalysed by ATP phosphoribosyltransferase: hisG (PA4449); ATP phosphoribosyltransferase regulatory subunit: PA4939.
2. 1-(5-Phospho-D-ribosyl)-ATP <=> Phosphoribosyl-AMP. 1-(5-Phospho-D-ribosyl)-ATP + H2O <=> Phosphoribosyl-AMP + Diphosphate (R04035, EC 3.6.1.31). Catalysed by phosphoribosyl-ATP pyrophosphohydrolase: hisE (PA5067).
3. Phosphoribosyl-AMP <=> 5-(5-Phospho-D-ribosylaminoformimino)-1-(5-phosphoribosyl)-imidazole-4-carboxamide. Phosphoribosyl-AMP + H2O <=> 5-(5-Phospho-D-ribosylaminoformimino)-1-(5-phosphoribosyl)-imidazole-4-carboxamide (R04037, EC 3.5.4.19). Catalysed by phosphoribosyl-AMP cyclohydrolase: hisI (PA5066).
4. 5-(5-Phospho-D-ribosylaminoformimino)-1-(5-phosphoribosyl)-imidazole-4-carboxamide <=> N-(5'-Phospho-D-1'-ribulosylformimino)-5-amino-1-(5''-phospho-D-ribosyl)-4-imidazolecarboxamide (R04640, EC 5.3.1.16). Catalysed by phosphoribosylformimino-5-aminoimidazole carboxamide ribotide isomerase: hisA (PA5141).
5. N-(5'-Phospho-D-1'-ribulosylformimino)-5-amino-1-(5''-phospho-D-ribosyl)-4-imidazolecarboxamide <=> D-erythro-1-(Imidazol-4-yl)glycerol 3-phosphate. N-(5'-Phospho-D-1'-ribulosylformimino)-5-amino-1-(5''-phospho-D-ribosyl)-4-imidazolecarboxamide + L-Glutamine <=> D-erythro-1-(Imidazol-4-yl)glycerol 3-phosphate + 1-(5'-Phosphoribosyl)-5-amino-4-imidazolecarboxamide + L-Glutamate (R04558, EC 4.3.2.10). Catalysed by imidazole glycerol-phosphate synthase subunit HisF: hisF2 (PA3151), hisF1 (PA5140); imidazole glycerol-phosphate synthase subunit HisH: hisH2 (PA3152), hisH1 (PA5142).
6. D-erythro-1-(Imidazol-4-yl)glycerol 3-phosphate <=> 3-(Imidazol-4-yl)-2-oxopropyl phosphate. D-erythro-1-(Imidazol-4-yl)glycerol 3-phosphate <=> 3-(Imidazol-4-yl)-2-oxopropyl phosphate + H2O (R03457, EC 4.2.1.19). Catalysed by imidazoleglycerol-phosphate dehydratase: hisB (PA5143).
7. 3-(Imidazol-4-yl)-2-oxopropyl phosphate <=> L-Histidinol phosphate. L-Histidinol phosphate + 2-Oxoglutarate <=> 3-(Imidazol-4-yl)-2-oxopropyl phosphate + L-Glutamate (R03243, EC 2.6.1.9). Catalysed by histidinol-phosphate aminotransferase: PA2531, hisC2 (PA3165), hisC1 (PA4447).
8. L-Histidinol phosphate <=> L-Histidinol. Reaction R03013. No gene is listed for this step.
9. L-Histidinol <=> L-Histidinal. L-Histidinol + NAD+ <=> L-Histidinal + NADH + H+ (R03012, EC 1.1.1.23). Catalysed by histidinol dehydrogenase: hisD (PA4448).
10. L-Histidinal <=> L-Histidine. L-Histidinal + H2O + NAD+ <=> L-Histidine + NADH + H+ (R01163, EC 1.1.1.23). Catalysed by histidinol dehydrogenase: hisD.

[Reaction sequence 13 (genes listed for only part of it)]
1. L-Methionine <=> S-Adenosyl-L-methionine. Orthophosphate + Diphosphate + S-Adenosyl-L-methionine <=> ATP + L-Methionine + H2O (R00177, EC 2.5.1.6). Catalysed by S-adenosylmethionine synthetase: metK (PA0546).
2. S-Adenosyl-L-methionine <=> S-Adenosylmethioninamine. S-Adenosyl-L-methionine + H+ <=> S-Adenosylmethioninamine + CO2 (R00178, EC 4.1.1.50). Catalysed by S-adenosylmethionine decarboxylase: speD (PA0654), PA4773.
3. S-Adenosylmethioninamine <=> 5'-Methylthioadenosine. S-Adenosylmethioninamine + Putrescine <=> 5'-Methylthioadenosine + Spermidine (R01920, EC 2.5.1.16). Catalysed by spermidine synthase: speE (PA1687), PA4774.
4. 5'-Methylthioadenosine <=> 5-Methylthio-D-ribose. Reaction R01401. No gene is listed for this step.
5. 5-Methylthio-D-ribose <=> S-Methyl-5-thio-D-ribose 1-phosphate. Reaction R04143. No gene is listed for this step.
Alternative to steps 4-5: 5'-Methylthioadenosine <=> S-Methyl-5-thio-D-ribose 1-phosphate. 5'-Methylthioadenosine + Orthophosphate <=> Adenine + S-Methyl-5-thio-D-ribose 1-phosphate (R01402, EC 2.4.2.28). Catalysed by purine-nucleoside/S-methyl-5'-thioadenosine phosphorylase / adenosine deaminase: PA1469, PA4543.
6. S-Methyl-5-thio-D-ribose 1-phosphate <=> S-Methyl-5-thio-D-ribulose 1-phosphate (R04420, EC 5.3.1.23). Catalysed by methylthioribose-1-phosphate isomerase: PA3169.
7. S-Methyl-5-thio-D-ribulose 1-phosphate <=> 2,3-Diketo-5-methylthiopentyl-1-phosphate. S-Methyl-5-thio-D-ribulose 1-phosphate <=> 2,3-Diketo-5-methylthiopentyl-1-phosphate + H2O (R07392, EC 4.2.1.109). Catalysed by methylthioribulose-1-phosphate dehydratase: PA1683.
8. 2,3-Diketo-5-methylthiopentyl-1-phosphate <=> 2-Hydroxy-3-keto-5-methylthiopentenyl-1-phosphate. Reaction R07393. No gene is listed for this step.
9. 2-Hydroxy-3-keto-5-methylthiopentenyl-1-phosphate <=> 1,2-Dihydroxy-5-(methylthio)pent-1-en-3-one. Reaction R07394. No gene is listed for this step.
Alternative to steps 8-9: 2,3-Diketo-5-methylthiopentyl-1-phosphate <=> 1,2-Dihydroxy-5-(methylthio)pent-1-en-3-one. 2,3-Diketo-5-methylthiopentyl-1-phosphate + H2O <=> 1,2-Dihydroxy-5-(methylthio)pent-1-en-3-one + Orthophosphate (R07395, EC 3.1.3.77). Catalysed by enolase-phosphatase E1: masA (PA1685).
10. 1,2-Dihydroxy-5-(methylthio)pent-1-en-3-one <=> 4-Methylthio-2-oxobutanoic acid. 1,2-Dihydroxy-5-(methylthio)pent-1-en-3-one + Oxygen <=> 4-Methylthio-2-oxobutanoic acid + Formate (R07364, EC 1.13.11.54). Catalysed by 1,2-dihydroxy-3-keto-5-methylthiopentene dioxygenase: PA1684.
11. 4-Methylthio-2-oxobutanoic acid <=> L-Methionine. 4-Methylthio-2-oxobutanoic acid + L-Glutamate <=> L-Methionine + 2-Oxoglutarate (R07396, EC 2.6.1.57). Catalysed by aromatic-amino-acid transaminase: phhC (PA0870), PA3139.

[Reaction sequence 14]
1. L-Leucine <=> 4-Methyl-2-oxopentanoate. L-Leucine + 2-Oxoglutarate <=> 4-Methyl-2-oxopentanoate + L-Glutamate (R01090, EC 2.6.1.42). Catalysed by branched-chain amino acid aminotransferase: ilvE.
2. 4-Methyl-2-oxopentanoate + Enzyme N6-(lipoyl)lysine => [Dihydrolipoyllysine-residue (2-methylpropanoyl)transferase] S-(3-methylbutanoyl)dihydrolipoyllysine. 4-Methyl-2-oxopentanoate + Thiamin diphosphate <=> 3-Methyl-1-hydroxybutyl-ThPP + CO2 (R07601, EC 1.2.4.4). Catalysed by 2-oxoisovalerate dehydrogenase E1 component subunit alpha: bkdA1 (PA2247), PA3417; 2-oxoisovalerate dehydrogenase E1 component subunit beta: bkdA2 (PA2248), PA3416. Then: 3-Methyl-1-hydroxybutyl-ThPP + Enzyme N6-(lipoyl)lysine <=> [Dihydrolipoyllysine-residue (2-methylpropanoyl)transferase] S-(3-methylbutanoyl)dihydrolipoyllysine + Thiamin diphosphate (R07602, EC 1.2.4.4). Catalysed by 2-oxoisovalerate dehydrogenase E1 component subunit alpha: bkdA1, PA3417; 2-oxoisovalerate dehydrogenase E1 component subunit beta: bkdA2, PA3416.
3. [Dihydrolipoyllysine-residue (2-methylpropanoyl)transferase] S-(3-methylbutanoyl)dihydrolipoyllysine <=> 3-Methylbutanoyl-CoA + Enzyme N6-(dihydrolipoyl)lysine. 3-Methylbutanoyl-CoA + Enzyme N6-(dihydrolipoyl)lysine <=> CoA + [Dihydrolipoyllysine-residue (2-methylpropanoyl)transferase] S-(3-methylbutanoyl)dihydrolipoyllysine (R04097, EC 2.3.1.168). Catalysed by 2-oxoisovalerate dehydrogenase E2 component (dihydrolipoyl transacylase): bkdB (PA2249), PA3415.
4. Enzyme N6-(dihydrolipoyl)lysine <=> Enzyme N6-(lipoyl)lysine. Reaction R07618 (lpdG, lpdV, lpd3), as in step 6 of reaction sequence 3.
5. From the product of step 3: 3-Methylbutanoyl-CoA <=> 3-Methylcrotonyl-CoA. 3-Methylbutanoyl-CoA + FAD <=> 3-Methylcrotonyl-CoA + FADH2 (R04095, EC 1.3.8.4, 1.3.8.7). Catalysed by acyl-CoA dehydrogenase: PA0879, PA1535, PA2550, PA3593, PA4979, PA4994; isovaleryl-CoA dehydrogenase: liuA (PA2015).
6. 3-Methylcrotonyl-CoA <=> 3-Methylglutaconyl-CoA. ATP + 3-Methylcrotonyl-CoA + HCO3- <=> ADP + Orthophosphate + 3-Methylglutaconyl-CoA (R04138, EC 6.4.1.4). Catalysed by 3-methylcrotonyl-CoA carboxylase alpha subunit: liuD (PA2012); 3-methylcrotonyl-CoA carboxylase beta subunit: liuB (PA2014).
7. 3-Methylglutaconyl-CoA <=> (S)-3-Hydroxy-3-methylglutaryl-CoA. (S)-3-Hydroxy-3-methylglutaryl-CoA <=> 3-Methylglutaconyl-CoA + H2O (R02085, EC 4.2.1.18). Catalysed by methylglutaconyl-CoA hydratase: liuC (PA2013).
8. (S)-3-Hydroxy-3-methylglutaryl-CoA <=> Acetoacetate. (S)-3-Hydroxy-3-methylglutaryl-CoA <=> Acetyl-CoA + Acetoacetate (R01360, EC 4.1.3.4). Catalysed by hydroxymethylglutaryl-CoA lyase: liuE (PA2011).

[Reaction sequence 15]
1. Chorismate <=> 4-Hydroxybenzoate. 4-Hydroxybenzoate + Pyruvate <=> Chorismate (R01302, EC 4.1.3.40). Catalysed by chorismate lyase: PA5357.
2. 4-Hydroxybenzoate + all-trans-Polyprenyl diphosphate <=> 4-Hydroxy-3-polyprenylbenzoate. all-trans-Polyprenyl diphosphate + 4-Hydroxybenzoate <=> 4-Hydroxy-3-polyprenylbenzoate + Diphosphate (R05000, EC 2.5.1.39). Catalysed by 4-hydroxybenzoate polyprenyltransferase: ubiA (PA5358).
3. 4-Hydroxy-3-polyprenylbenzoate <=> 2-Polyprenylphenol. 2-Polyprenylphenol + CO2 <=> 4-Hydroxy-3-polyprenylbenzoate (R04985, EC 4.1.1.98). Catalysed by 4-hydroxy-3-polyprenylbenzoate decarboxylase: PA5237; flavin prenyltransferase: PA4019.
4. 2-Polyprenylphenol <=> 2-Polyprenyl-6-hydroxyphenol. 2-Polyprenylphenol + NADPH + H+ + Oxygen <=> 2-Polyprenyl-6-hydroxyphenol + NADP+ + H2O (R08768, EC 1.14.13.240). Catalysed by 2-polyprenylphenol 6-hydroxylase: PA5221.
5. 2-Polyprenyl-6-hydroxyphenol <=> 2-Polyprenyl-6-methoxyphenol. 2-Polyprenyl-6-hydroxyphenol + S-Adenosyl-L-methionine <=> 2-Polyprenyl-6-methoxyphenol + S-Adenosyl-L-homocysteine (R08769, EC 2.1.1.222). Catalysed by 2-polyprenyl-6-hydroxyphenyl methylase / 3-demethylubiquinone-9 3-methyltransferase: ubiG (PA3171).
6. 2-Polyprenyl-6-methoxyphenol <=> 2-Methoxy-6-all-trans-polyprenyl-1,4-benzoquinol. 2-Polyprenyl-6-methoxyphenol + Oxygen <=> 2-Methoxy-6-all-trans-polyprenyl-1,4-benzoquinol + H2O (R12658, EC 1.14.13.-). Catalysed by 2-octaprenyl-6-methoxyphenol hydroxylase: ubiH (PA5223).
7. 2-Methoxy-6-all-trans-polyprenyl-1,4-benzoquinol <=> 5-Methoxy-2-methyl-3-(all-trans-polyprenyl)benzene-1,4-diol. S-Adenosyl-L-methionine + 2-Methoxy-6-all-trans-polyprenyl-1,4-benzoquinol <=> S-Adenosyl-L-homocysteine + 5-Methoxy-2-methyl-3-(all-trans-polyprenyl)benzene-1,4-diol (R09737, EC 2.1.1.201). Catalysed by demethylmenaquinone methyltransferase / 2-methoxy-6-polyprenyl-1,4-benzoquinol methylase: ubiE (PA5063).
8. 5-Methoxy-2-methyl-3-(all-trans-polyprenyl)benzene-1,4-diol <=> 3-Demethylubiquinol. 5-Methoxy-2-methyl-3-(all-trans-polyprenyl)benzene-1,4-diol + Reduced acceptor + Oxygen <=> 3-Demethylubiquinol + Acceptor + H2O (R12067, EC 1.14.99.60). Catalysed by 3-demethoxyubiquinol 3-hydroxylase: PA0655.
9. 3-Demethylubiquinol <=> Ubiquinol. S-Adenosyl-L-methionine + 3-Demethylubiquinol <=> S-Adenosyl-L-homocysteine + Ubiquinol (R12657, EC 2.1.1.64). Catalysed by 2-polyprenyl-6-hydroxyphenyl methylase / 3-demethylubiquinone-9 3-methyltransferase: ubiG.

[Reaction sequence 16]
1. Oxaloacetate + Propanoyl-CoA <=> 2-Methylcitrate. 2-Methylcitrate + CoA <=> Propanoyl-CoA + Oxaloacetate + H2O (R00931, EC 2.3.3.5). Catalysed by 2-methylcitrate synthase: prpC.
2. 2-Methylcitrate <=> 2-Methyl-trans-aconitate. 2-Methylcitrate <=> 2-Methyl-trans-aconitate + H2O (R11263, EC 4.2.1.117). Catalysed by 2-methylcitrate dehydratase (2-methyl-trans-aconitate forming): PA0794.
3. 2-Methyl-trans-aconitate <=> (Z)-But-2-ene-1,2,3-tricarboxylate (R11264, EC 5.3.3.-). Catalysed by 2-methylaconitate isomerase: PA0793.
Alternative to steps 2-3: 2-Methylcitrate <=> (Z)-But-2-ene-1,2,3-tricarboxylate. 2-Methylcitrate <=> (Z)-But-2-ene-1,2,3-tricarboxylate + H2O (R04424, EC 4.2.1.79). Catalysed by 2-methylcitrate dehydratase: prpD (PA0792).
4. (Z)-But-2-ene-1,2,3-tricarboxylate <=> (2S,3R)-3-Hydroxybutane-1,2,3-tricarboxylate. (2S,3R)-3-Hydroxybutane-1,2,3-tricarboxylate <=> (Z)-But-2-ene-1,2,3-tricarboxylate + H2O (R04425, EC 4.2.1.99). Catalysed by aconitate hydratase 2 / 2-methylisocitrate dehydratase: acnB; aconitate hydratase A / 2-methylisocitrate dehydratase: acnA.

Name of this pathway: Metabolic pathways - Pseudomonas aeruginosa PAO1
KEGG pathway pae01100
